One subsystem of phaeogem Ectocarpus sp2 MALE, a genome-scale metabolic model of Ectocarpus: 22 reactions and 22 genes.

1. 3-oxo-(11Z)-icos-11-enoyl-CoA synthase
   oleoyl-CoA + H+ + malonyl-CoA -> (11Z)-3-oxoicosa-11-enoyl-CoA + CO2 + CoA  (cytosol)
   Genes: (Ecto_sp2_M_contig7721_14723_1) or (Ecto_sp2_M_contig4366_10455_1) or (Ecto_sp2_M_contig4551_10728_1) or (Ecto_sp2_M_contig3420_8912_1) or (Ecto_sp2_M_contig2156_5997_1) or (Ecto_sp2_M_contig2174_6057_1) or (Ecto_sp2_M_contig18457_4923_1) or (Ecto_sp2_M_contig18457_4923_1 and Ecto_sp2_M_contig7721_14723_1)

2. RXN-14484
   (11Z)-3-oxoicosa-11-enoyl-CoA + NADPH + H+ -> 3R-hydroxy-(11Z)-eicos-11-enoyl-CoA + NADP+  (cytosol)
   Genes: Ecto_sp2_M_contig4790_11069_1

3. RXN-14485
   3R-hydroxy-(11Z)-eicos-11-enoyl-CoA -> (2E,11Z)-icosa-2,11-dienoyl-CoA + H2O  (cytosol)
   Genes: (Ecto_sp2_M_contig12521_1851_1) or (Ecto_sp2_M_contig4279_10344_1) or (Ecto_sp2_M_contig1941_5268_1) or (Ecto_sp2_M_contig3342_8780_1)

4. RXN-14486
   (2E,11Z)-icosa-2,11-dienoyl-CoA + NADPH + H+ -> (11Z)-icosenoyl-CoA + NADP+  (cytosol)
   Genes: (Ecto_sp2_M_contig9487_16398_1 and Ecto_sp2_M_contig5984_12756_1) or (Ecto_sp2_M_contig5984_12756_1) or (Ecto_sp2_M_contig9487_16398_1)

5. RXN-16158
   (11Z)-icosenoyl-CoA + a glycerolipid <-> a [glycerolipid]-(11Z)-eicosenoate + CoA  (cytosol)
   Genes: (Ecto_sp2_M_contig707_14081_1) or (Ecto_sp2_M_contig846_15468_1) or (Ecto_sp2_M_contig11441_1114_1) or (Ecto_sp2_M_contig4333_10415_1) or (Ecto_sp2_M_contig322_8567_1) or (Ecto_sp2_M_contig3805_9590_1)

6. oleoyl-CoA 12-hydroxylase
   a [glycerolipid]-(11Z)-eicosenoate + 2 a ferrocytochrome b5 + dioxygen + 2 H+ -> a [glycerolipid]-lesquerolate + 2 a ferricytochrome b5 + H2O  (cytosol)
   Genes: Ecto_sp2_M_contig8265_15252_1

7. RXN-14491
   a [glycerolipid]-lesquerolate + dioxygen + 2 a ferrocytochrome b5 + 2 H+ -> a [glycerolipid]-auricolate + 2 H2O + 2 a ferricytochrome b5  (cytosol)
   Genes: Ecto_sp2_M_contig29_7875_1

8. RXN-16157
   auricoloyl-CoA + a glycerolipid <-> a [glycerolipid]-auricolate + CoA  (cytosol)
   Genes: (Ecto_sp2_M_contig707_14081_1) or (Ecto_sp2_M_contig846_15468_1) or (Ecto_sp2_M_contig11441_1114_1) or (Ecto_sp2_M_contig4333_10415_1) or (Ecto_sp2_M_contig322_8567_1) or (Ecto_sp2_M_contig3805_9590_1)

9. 3-oxo-lesqueroloyl-CoA synthase
   malonyl-CoA + ricinoleoyl-CoA + H+ -> CO2 + 3-oxo-lesqueroloyl-CoA + CoA  (cytosol)
   Genes: (Ecto_sp2_M_contig4366_10455_1) or (Ecto_sp2_M_contig3420_8912_1) or (Ecto_sp2_M_contig2156_5997_1) or (Ecto_sp2_M_contig7721_14723_1) or (Ecto_sp2_M_contig18457_4923_1) or (Ecto_sp2_M_contig4551_10728_1) or (Ecto_sp2_M_contig18457_4923_1 and Ecto_sp2_M_contig7721_14723_1) or (Ecto_sp2_M_contig2174_6057_1)

10. 3-oxo-lesqueroloyl-CoA reductase
   NADPH + H+ + 3-oxo-lesqueroloyl-CoA -> 3R-hydroxy-lesqueroloyl-CoA + NADP+  (cytosol)
   Genes: Ecto_sp2_M_contig4790_11069_1

11. 3-hydroxy-lesqueroloyl-CoA dehydratase
   3R-hydroxy-lesqueroloyl-CoA -> trans-lesqueroloyl-CoA + H2O  (cytosol)
   Genes: (Ecto_sp2_M_contig12521_1851_1) or (Ecto_sp2_M_contig4279_10344_1) or (Ecto_sp2_M_contig3342_8780_1) or (Ecto_sp2_M_contig1941_5268_1)

12. trans-lesqueroloyl-CoA reductase
   trans-lesqueroloyl-CoA + NADPH + H+ -> lesqueroloyl-CoA + NADP+  (cytosol)
   Genes: (Ecto_sp2_M_contig9487_16398_1 and Ecto_sp2_M_contig5984_12756_1) or (Ecto_sp2_M_contig5984_12756_1) or (Ecto_sp2_M_contig9487_16398_1)

13. RXN-16152
   lesqueroloyl-CoA + a glycerolipid -> a [glycerolipid]-lesquerolate + CoA  (cytosol)
   Genes: (Ecto_sp2_M_contig11441_1114_1) or (Ecto_sp2_M_contig846_15468_1) or (Ecto_sp2_M_contig4333_10415_1) or (Ecto_sp2_M_contig3805_9590_1) or (Ecto_sp2_M_contig707_14081_1) or (Ecto_sp2_M_contig322_8567_1)

14. RXN-16150
   densipoloyl-CoA + a glycerolipid <-> a [glycerolipid]-densipolate + CoA  (cytosol)
   Genes: (Ecto_sp2_M_contig11441_1114_1) or (Ecto_sp2_M_contig322_8567_1) or (Ecto_sp2_M_contig846_15468_1) or (Ecto_sp2_M_contig4333_10415_1) or (Ecto_sp2_M_contig3805_9590_1) or (Ecto_sp2_M_contig707_14081_1)

15. RXN-16151
   ricinoleoyl-CoA + a glycerolipid <-> CoA + a [glycerolipid]-ricinoleate  (cytosol)
   Genes: (Ecto_sp2_M_contig4333_10415_1) or (Ecto_sp2_M_contig846_15468_1) or (Ecto_sp2_M_contig3805_9590_1) or (Ecto_sp2_M_contig707_14081_1) or (Ecto_sp2_M_contig11441_1114_1) or (Ecto_sp2_M_contig322_8567_1)

16. RXN-16149
   a [glycerolipid]-ricinoleate + dioxygen + 2 a ferrocytochrome b5 + 2 H+ -> 2 H2O + 2 a ferricytochrome b5 + a [glycerolipid]-densipolate  (cytosol)
   Genes: Ecto_sp2_M_contig29_7875_1

17. RXN-16153
   densipoloyl-CoA + H+ + malonyl-CoA -> 3-oxoauricoloyl-CoA + CoA + CO2  (cytosol)
   Genes: (Ecto_sp2_M_contig7721_14723_1) or (Ecto_sp2_M_contig4551_10728_1) or (Ecto_sp2_M_contig2156_5997_1) or (Ecto_sp2_M_contig3420_8912_1) or (Ecto_sp2_M_contig4366_10455_1) or (Ecto_sp2_M_contig18457_4923_1 and Ecto_sp2_M_contig7721_14723_1) or (Ecto_sp2_M_contig2174_6057_1) or (Ecto_sp2_M_contig18457_4923_1)

18. RXN-16154
   3-oxoauricoloyl-CoA + NADPH + H+ -> (3R)-hydroxy-auricoloyl-CoA + NADP+  (cytosol)
   Genes: Ecto_sp2_M_contig4790_11069_1

19. RXN-16155
   (3R)-hydroxy-auricoloyl-CoA -> (2E,11Z,17Z)-14R-hydroxy-icosa-11,17-trienoyl-CoA + H2O  (cytosol)
   Genes: (Ecto_sp2_M_contig12521_1851_1) or (Ecto_sp2_M_contig4279_10344_1) or (Ecto_sp2_M_contig3342_8780_1) or (Ecto_sp2_M_contig1941_5268_1)

20. RXN-16156
   (2E,11Z,17Z)-14R-hydroxy-icosa-11,17-trienoyl-CoA + NADPH + H+ -> auricoloyl-CoA + NADP+  (cytosol)
   Genes: (Ecto_sp2_M_contig9487_16398_1 and Ecto_sp2_M_contig5984_12756_1) or (Ecto_sp2_M_contig5984_12756_1) or (Ecto_sp2_M_contig9487_16398_1)

21. RXN-9670
   oleoyl-CoA + a glycerolipid <-> a [glycerolipid]-oleate + CoA  (cytosol)
   Genes: (Ecto_sp2_M_contig11441_1114_1) or (Ecto_sp2_M_contig846_15468_1) or (Ecto_sp2_M_contig4333_10415_1) or (Ecto_sp2_M_contig3805_9590_1) or (Ecto_sp2_M_contig707_14081_1) or (Ecto_sp2_M_contig322_8567_1)

22. RXN-16148
   a [glycerolipid]-oleate + dioxygen + 2 a ferrocytochrome b5 + 2 H+ -> a [glycerolipid]-ricinoleate + H2O + 2 a ferricytochrome b5  (cytosol)
   Genes: Ecto_sp2_M_contig8265_15252_1

Genes: Ecto_sp2_M_contig7721_14723_1, Ecto_sp2_M_contig4366_10455_1, Ecto_sp2_M_contig4551_10728_1, Ecto_sp2_M_contig3420_8912_1, Ecto_sp2_M_contig2156_5997_1, Ecto_sp2_M_contig2174_6057_1, Ecto_sp2_M_contig18457_4923_1, Ecto_sp2_M_contig4790_11069_1, Ecto_sp2_M_contig12521_1851_1, Ecto_sp2_M_contig4279_10344_1, Ecto_sp2_M_contig1941_5268_1, Ecto_sp2_M_contig3342_8780_1, Ecto_sp2_M_contig9487_16398_1, Ecto_sp2_M_contig5984_12756_1, Ecto_sp2_M_contig8265_15252_1, Ecto_sp2_M_contig29_7875_1, Ecto_sp2_M_contig11441_1114_1, Ecto_sp2_M_contig322_8567_1, Ecto_sp2_M_contig846_15468_1, Ecto_sp2_M_contig4333_10415_1, Ecto_sp2_M_contig3805_9590_1, Ecto_sp2_M_contig707_14081_1

Subsystem: hydroxylated fatty acid biosynthesis (plants)